Peptostreptococcaceae_MAG_01_testmultiplegenomes (TheMEMOLab/SalmonMicrobialGenomeAtlas_SMGA): Exchange/demand reaction
Organism: an organism or community that the file does not name
116 reactions and 62 genes.

1. Demand for ATP, Cytosolic (DM_atp_c_)
   ATP + H2O => ADP + H+ + phosphate  (cytosol)

2. DNA replication (dreplication)
   => DNA replication  (cytosol)
   Genes: Peptostreptococcaceae_MAG_01__testmultiplegenomes.RAST.CDS.1263 or (Peptostreptococcaceae_MAG_01__testmultiplegenomes.RAST.CDS.1202 and Peptostreptococcaceae_MAG_01__testmultiplegenomes.RAST.CDS.2255 and (Peptostreptococcaceae_MAG_01__testmultiplegenomes.RAST.CDS.2185 or Peptostreptococcaceae_MAG_01__testmultiplegenomes.RAST.CDS.95) and Peptostreptococcaceae_MAG_01__testmultiplegenomes.RAST.CDS.1631 and Peptostreptococcaceae_MAG_01__testmultiplegenomes.RAST.CDS.1968 and Peptostreptococcaceae_MAG_01__testmultiplegenomes.RAST.CDS.1415 and (Peptostreptococcaceae_MAG_01__testmultiplegenomes.RAST.CDS.1417 or Peptostreptococcaceae_MAG_01__testmultiplegenomes.RAST.CDS.1717 or Peptostreptococcaceae_MAG_01__testmultiplegenomes.RAST.CDS.1651) and Peptostreptococcaceae_MAG_01__testmultiplegenomes.RAST.CDS.1480 and (Peptostreptococcaceae_MAG_01__testmultiplegenomes.RAST.CDS.332 or Peptostreptococcaceae_MAG_01__testmultiplegenomes.RAST.CDS.1632) and Peptostreptococcaceae_MAG_01__testmultiplegenomes.RAST.CDS.906 and Peptostreptococcaceae_MAG_01__testmultiplegenomes.RAST.CDS.739 and (Peptostreptococcaceae_MAG_01__testmultiplegenomes.RAST.CDS.1823 or Peptostreptococcaceae_MAG_01__testmultiplegenomes.RAST.CDS.1602) and Peptostreptococcaceae_MAG_01__testmultiplegenomes.RAST.CDS.1969 and Peptostreptococcaceae_MAG_01__testmultiplegenomes.RAST.CDS.2124) or Peptostreptococcaceae_MAG_01__testmultiplegenomes.RAST.CDS.296

3. Protein biosynthesis (pbiosynthesis)
   => Protein biosynthesis  (cytosol)
   Genes: (Peptostreptococcaceae_MAG_01__testmultiplegenomes.RAST.CDS.1547 and Peptostreptococcaceae_MAG_01__testmultiplegenomes.RAST.CDS.1570 and Peptostreptococcaceae_MAG_01__testmultiplegenomes.RAST.CDS.872 and Peptostreptococcaceae_MAG_01__testmultiplegenomes.RAST.CDS.541 and Peptostreptococcaceae_MAG_01__testmultiplegenomes.RAST.CDS.1650 and Peptostreptococcaceae_MAG_01__testmultiplegenomes.RAST.CDS.236 and Peptostreptococcaceae_MAG_01__testmultiplegenomes.RAST.CDS.984 and (Peptostreptococcaceae_MAG_01__testmultiplegenomes.RAST.CDS.331 or Peptostreptococcaceae_MAG_01__testmultiplegenomes.RAST.CDS.1633) and (Peptostreptococcaceae_MAG_01__testmultiplegenomes.RAST.CDS.1330 or Peptostreptococcaceae_MAG_01__testmultiplegenomes.RAST.CDS.461) and Peptostreptococcaceae_MAG_01__testmultiplegenomes.RAST.CDS.1846 and Peptostreptococcaceae_MAG_01__testmultiplegenomes.RAST.CDS.1287 and Peptostreptococcaceae_MAG_01__testmultiplegenomes.RAST.CDS.1548 and (Peptostreptococcaceae_MAG_01__testmultiplegenomes.RAST.CDS.2066 or Peptostreptococcaceae_MAG_01__testmultiplegenomes.RAST.CDS.1501) and Peptostreptococcaceae_MAG_01__testmultiplegenomes.RAST.CDS.733 and Peptostreptococcaceae_MAG_01__testmultiplegenomes.RAST.CDS.1925 and (Peptostreptococcaceae_MAG_01__testmultiplegenomes.RAST.CDS.2159 or Peptostreptococcaceae_MAG_01__testmultiplegenomes.RAST.CDS.154) and Peptostreptococcaceae_MAG_01__testmultiplegenomes.RAST.CDS.1228 and (Peptostreptococcaceae_MAG_01__testmultiplegenomes.RAST.CDS.1514 or Peptostreptococcaceae_MAG_01__testmultiplegenomes.RAST.CDS.1769) and Peptostreptococcaceae_MAG_01__testmultiplegenomes.RAST.CDS.1345 and Peptostreptococcaceae_MAG_01__testmultiplegenomes.RAST.CDS.2158 and Peptostreptococcaceae_MAG_01__testmultiplegenomes.RAST.CDS.1768 and Peptostreptococcaceae_MAG_01__testmultiplegenomes.RAST.CDS.1464 and Peptostreptococcaceae_MAG_01__testmultiplegenomes.RAST.CDS.269 and Peptostreptococcaceae_MAG_01__testmultiplegenomes.RAST.CDS.601 and Peptostreptococcaceae_MAG_01__testmultiplegenomes.RAST.CDS.1652 and (Peptostreptococcaceae_MAG_01__testmultiplegenomes.RAST.CDS.1825 or Peptostreptococcaceae_MAG_01__testmultiplegenomes.RAST.CDS.358) and Peptostreptococcaceae_MAG_01__testmultiplegenomes.RAST.CDS.1290) or Peptostreptococcaceae_MAG_01__testmultiplegenomes.RAST.CDS.1843 or Peptostreptococcaceae_MAG_01__testmultiplegenomes.RAST.CDS.2098

4. RNA transcription (rtranscription)
   => RNA transcription  (cytosol)
   Genes: (Peptostreptococcaceae_MAG_01__testmultiplegenomes.RAST.CDS.1820 or Peptostreptococcaceae_MAG_01__testmultiplegenomes.RAST.CDS.1620) and Peptostreptococcaceae_MAG_01__testmultiplegenomes.RAST.CDS.1265 and (Peptostreptococcaceae_MAG_01__testmultiplegenomes.RAST.CDS.330 or Peptostreptococcaceae_MAG_01__testmultiplegenomes.RAST.CDS.1634) and (Peptostreptococcaceae_MAG_01__testmultiplegenomes.RAST.CDS.1820 or Peptostreptococcaceae_MAG_01__testmultiplegenomes.RAST.CDS.1620) and Peptostreptococcaceae_MAG_01__testmultiplegenomes.RAST.CDS.2053

Boundary reactions, extracellular space, both ways: 1,2-Diacyl-sn-glycerol (dioctadecanoyl, n-C18:0); 2-Dehydro-3-deoxy-D-gluconate; 4-hydroxybenzoate; Acetate; Adenosylcobalamin; L-alanine; D-Alanyl-D-alanine; L-alanyl-L-aspartate; L-alanyl-L-glutamine; L-alanyl-L-glutamate; L-alanylglycine; L-alanyl-L-histidine; L-alanyl-L-leucine; L-alanyl-L-threonine; S-Adenosyl-L-methionine; AMP; D-Arabinose; L-arabinose; L-arginine; Arsenobetaine; L-asparagine; L-aspartate; Biotin; calcium(2+); Cob(I)alamin; Cadmium; L-cysteinylglycine; Methane; Choline; chorismate; Chloride; Carbon dioxide; Coenzyme A; Co2+; Cu2+; L-cysteine; dATP; Deoxycytidine; laurate; dGTP; Enterochelin; Fe2+; Fe3+; Fe-enterobactin; Folate; Formate; galactitol; D-glucose; L-glutamine; L-glutamate; Glycine; Glycyl-L-asparagine; Glycyl-L-aspartate; glycine betaine; Gly-Cys; Glycyl-L-glutamine; Glycyl-L-glutamate; Glycylleucine; Glycyl-L-methionine; Glycylphenylalanine; Glycylproline; Glycyl-L-tyrosine; GMP; proton; Hydrogen; Water; Hg2+; L-histidine; L-isoleucine; potassium; D-lactate; L-leucine; L-lysine; Maltose; D-Mannose; methanol; L-methionine; L-methionyl-L-alanine; magnesium; Mn2+; Menaquinone 8; Sodium; Nicotinate; Nicotinamide adenine dinucleotide phosphate; Ammonium; nickel; O2; Lead; L-phenylalanine; Protoheme; hydrogenphosphate; (R)-Pantothenate; L-proline; Putrescine; Pyridoxal; Ubiquinone-8; D-ribose; Riboflavin; L-serine; Siroheme; sulfate; Spermidine; Succinate; Thiamin; L-threonine; L-tryptophan; tetradecanoate (n-C14:0); L-tyrosine; L-valine; Zinc.

Boundary reactions, cytosol, both ways: Produced biomass; Peptidoglycan polymer (n-1 subunits).

Genes: Peptostreptococcaceae_MAG_01__testmultiplegenomes.RAST.CDS.1263, Peptostreptococcaceae_MAG_01__testmultiplegenomes.RAST.CDS.1202, Peptostreptococcaceae_MAG_01__testmultiplegenomes.RAST.CDS.2255, Peptostreptococcaceae_MAG_01__testmultiplegenomes.RAST.CDS.2185, Peptostreptococcaceae_MAG_01__testmultiplegenomes.RAST.CDS.95, Peptostreptococcaceae_MAG_01__testmultiplegenomes.RAST.CDS.1631, Peptostreptococcaceae_MAG_01__testmultiplegenomes.RAST.CDS.1968, Peptostreptococcaceae_MAG_01__testmultiplegenomes.RAST.CDS.1415, Peptostreptococcaceae_MAG_01__testmultiplegenomes.RAST.CDS.1417, Peptostreptococcaceae_MAG_01__testmultiplegenomes.RAST.CDS.1717, Peptostreptococcaceae_MAG_01__testmultiplegenomes.RAST.CDS.1651, Peptostreptococcaceae_MAG_01__testmultiplegenomes.RAST.CDS.1480, Peptostreptococcaceae_MAG_01__testmultiplegenomes.RAST.CDS.332, Peptostreptococcaceae_MAG_01__testmultiplegenomes.RAST.CDS.1632, Peptostreptococcaceae_MAG_01__testmultiplegenomes.RAST.CDS.906, Peptostreptococcaceae_MAG_01__testmultiplegenomes.RAST.CDS.739, Peptostreptococcaceae_MAG_01__testmultiplegenomes.RAST.CDS.1823, Peptostreptococcaceae_MAG_01__testmultiplegenomes.RAST.CDS.1602, Peptostreptococcaceae_MAG_01__testmultiplegenomes.RAST.CDS.1969, Peptostreptococcaceae_MAG_01__testmultiplegenomes.RAST.CDS.2124, Peptostreptococcaceae_MAG_01__testmultiplegenomes.RAST.CDS.296, Peptostreptococcaceae_MAG_01__testmultiplegenomes.RAST.CDS.1547, Peptostreptococcaceae_MAG_01__testmultiplegenomes.RAST.CDS.1570, Peptostreptococcaceae_MAG_01__testmultiplegenomes.RAST.CDS.872, Peptostreptococcaceae_MAG_01__testmultiplegenomes.RAST.CDS.541, Peptostreptococcaceae_MAG_01__testmultiplegenomes.RAST.CDS.1650, Peptostreptococcaceae_MAG_01__testmultiplegenomes.RAST.CDS.236, Peptostreptococcaceae_MAG_01__testmultiplegenomes.RAST.CDS.984, Peptostreptococcaceae_MAG_01__testmultiplegenomes.RAST.CDS.331, Peptostreptococcaceae_MAG_01__testmultiplegenomes.RAST.CDS.1633, Peptostreptococcaceae_MAG_01__testmultiplegenomes.RAST.CDS.1330, Peptostreptococcaceae_MAG_01__testmultiplegenomes.RAST.CDS.461, Peptostreptococcaceae_MAG_01__testmultiplegenomes.RAST.CDS.1846, Peptostreptococcaceae_MAG_01__testmultiplegenomes.RAST.CDS.1287, Peptostreptococcaceae_MAG_01__testmultiplegenomes.RAST.CDS.1548, Peptostreptococcaceae_MAG_01__testmultiplegenomes.RAST.CDS.2066, Peptostreptococcaceae_MAG_01__testmultiplegenomes.RAST.CDS.1501, Peptostreptococcaceae_MAG_01__testmultiplegenomes.RAST.CDS.733, Peptostreptococcaceae_MAG_01__testmultiplegenomes.RAST.CDS.1925, Peptostreptococcaceae_MAG_01__testmultiplegenomes.RAST.CDS.2159, Peptostreptococcaceae_MAG_01__testmultiplegenomes.RAST.CDS.154, Peptostreptococcaceae_MAG_01__testmultiplegenomes.RAST.CDS.1228, Peptostreptococcaceae_MAG_01__testmultiplegenomes.RAST.CDS.1514, Peptostreptococcaceae_MAG_01__testmultiplegenomes.RAST.CDS.1769, Peptostreptococcaceae_MAG_01__testmultiplegenomes.RAST.CDS.1345, Peptostreptococcaceae_MAG_01__testmultiplegenomes.RAST.CDS.2158, Peptostreptococcaceae_MAG_01__testmultiplegenomes.RAST.CDS.1768, Peptostreptococcaceae_MAG_01__testmultiplegenomes.RAST.CDS.1464, Peptostreptococcaceae_MAG_01__testmultiplegenomes.RAST.CDS.269, Peptostreptococcaceae_MAG_01__testmultiplegenomes.RAST.CDS.601, Peptostreptococcaceae_MAG_01__testmultiplegenomes.RAST.CDS.1652, Peptostreptococcaceae_MAG_01__testmultiplegenomes.RAST.CDS.1825, Peptostreptococcaceae_MAG_01__testmultiplegenomes.RAST.CDS.358, Peptostreptococcaceae_MAG_01__testmultiplegenomes.RAST.CDS.1290, Peptostreptococcaceae_MAG_01__testmultiplegenomes.RAST.CDS.1843, Peptostreptococcaceae_MAG_01__testmultiplegenomes.RAST.CDS.2098, Peptostreptococcaceae_MAG_01__testmultiplegenomes.RAST.CDS.1820, Peptostreptococcaceae_MAG_01__testmultiplegenomes.RAST.CDS.1620, Peptostreptococcaceae_MAG_01__testmultiplegenomes.RAST.CDS.1265, Peptostreptococcaceae_MAG_01__testmultiplegenomes.RAST.CDS.330, Peptostreptococcaceae_MAG_01__testmultiplegenomes.RAST.CDS.1634, Peptostreptococcaceae_MAG_01__testmultiplegenomes.RAST.CDS.2053